One subsystem of Duganella_sp_CF402_proteins_newids (pranjan77/syncom_tests), a genome-scale metabolic model of Duganella sp. CF402: 18 reactions and 4 genes.
The model file names no subsystems; reactions are grouped by the subsystem or pathway that their identifiers have in BiGG, VMH, KEGG or MetaCyc, so a group may be only a fragment of its pathway.

1. Calcium / sodium antiporter (1:1)
   Calcium [cytosol] + Sodium [periplasm] <-> Calcium [periplasm] + Sodium [cytosol]

2. Coprogen Fe-loading reaction (spontaneaous)
   Coprogen unloaded (no Fe(III)) + Iron (Fe3+) -> Coprogen  (extracellular space)
   Genes: none (spontaneous)

3. Copper transport in via permease (no H+)
   Copper [periplasm] -> Copper [cytosol]

4. 23dhbsz3 Fe III sequestration
   2-3-dihydroxybenzoylserine trimer + Iron (Fe3+) -> 2-3-dihydroxybenzoylserine trimer-Fe-III  (extracellular space)
   Genes: none (spontaneous)

5. FMNH2-dependent monooxygenase (methanesulfonate), EC 1.14.14.34, 1.14.14.5
   Reduced FMN + Methanesulfonate + O2 -> Formaldehyde + FMN C17H19N4O9P + H2O + H+ + Sulfite  (cytosol)
   Genes: Duganella_sp_CF402_Ga0066743_1625

6. Dicitrate Fe(III) binding (spontaneous)
   2 Citrate + Iron (Fe3+) -> Fe(III)dicitrate  (extracellular space)
   Genes: none (spontaneous)

7. Fe(III) hydroxamate Fe-loading reaction (spontaneaous)
   Iron (Fe3+) + Fe(III)hydoxamate, unloaded -> Fe(III)hydroxamate  (extracellular space)
   Genes: none (spontaneous)

8. Enterobactin Fe(III) binding (spontaneous)
   Enterochelin + Iron (Fe3+) -> Fe-enterobactin  (extracellular space)
   Genes: none (spontaneous)

9. Ferroxamine Fe3-loading reaction (spontaneous)
   Iron (Fe3+) + Ferroxamine minus Fe(3) -> Generic ferrioxamine-Fe-III  (extracellular space)
   Genes: none (spontaneous)

10. Mercury (Hg+2) transport out via proton antiport (periplasm)
   H+ [periplasm] + Mercury charged 2 [cytosol] -> H+ [cytosol] + Mercury charged 2 [periplasm]

11. Manganese transport in via permease (no H+)
   Manganese [periplasm] -> Manganese [cytosol]

12. Ammonia reversible transport (periplasm)
   Ammonium [periplasm] <-> Ammonium [cytosol]
   Genes: Duganella_sp_CF402_Ga0066743_0938 or Duganella_sp_CF402_Ga0066743_4433 (can also be spontaneous)

13. NO transport (diffusion)
   Nitric oxide [periplasm] <-> Nitric oxide [cytosol]
   Genes: none (spontaneous)

14. O2 transport via diffusion (periplasm)
   O2 [periplasm] <-> O2 [cytosol]
   Genes: none (spontaneous)

15. Salmochelin s2 Fe III sequestration
   Iron (Fe3+) + Salmochelin-S2 -> Salmochelin-S2-Fe-III  (extracellular space)
   Genes: none (spontaneous)

16. Salmochelin S4 Fe III binding spontaneous
   Iron (Fe3+) + Salmochelin-S4 -> Salmochelin-S4-Fe-III  (extracellular space)
   Genes: none (spontaneous)

17. Chloride transport out via proton antiport (2:1) (periplasm)
   2 Chloride [cytosol] + H+ [periplasm] -> 2 Chloride [periplasm] + H+ [cytosol]
   Genes: Duganella_sp_CF402_Ga0066743_0669

18. Chloride ion transport in via diffusion (periplasm)
   Chloride [periplasm] -> Chloride [cytosol]
   Genes: Duganella_sp_CF402_Ga0066743_0669

Genes: Duganella_sp_CF402_Ga0066743_0669, Duganella_sp_CF402_Ga0066743_1625, Duganella_sp_CF402_Ga0066743_0938, Duganella_sp_CF402_Ga0066743_4433

Subsystem: Inorganic Ion Transport and Metabolism